Nucleotide interconversion in Bacteroides fragilis CL05T12C13
Subsystem of AGORA2 Bacteroides fragilis CL05T12C13, a genome-scale metabolic model of Bacteroides fragilis CL05T12C13, version 2.01. It holds 70 reactions and 56 genes.

1. 2,3-Cyclic UMP 3-nucleotidohydrolase (23PDE2), EC 3.1.4.16
   2,3-cyclic UMP(1-) + H2O => 3-UMP(2-) + H+  (cytosol)
   Genes: HMPREF1080_RS12465 or WP_005788679.1 or HMPREF1080_RS01085 or WP_005794875.1
   MetaNetX MNXR34

2. 2,3-Cyclic CMP 3-nucleotidohydrolase (23PDE4), EC 3.1.4.16
   2,3-Cyclic CMP + H2O => 3-cmp + H+  (cytosol)
   Genes: WP_005794875.1 or HMPREF1080_RS01085 or WP_005788679.1 or HMPREF1080_RS12465
   MetaNetX MNXR35

3. 2,3-Cyclic AMP 3-nucleotidohydrolase (23PDE7), EC 3.1.4.16
   2,3-Cyclic AMP + H2O => 3-AMP(2-) + H+  (cytosol)
   Genes: HMPREF1080_RS12465 or WP_005788679.1 or HMPREF1080_RS01085 or WP_005794875.1
   MetaNetX MNXR36

4. 2,3-Cyclic GMP 3-nucleotidohydrolase (23PDE9), EC 3.1.4.16
   2,3-Cyclic GMP + H2O => 3-GMP + H+  (cytosol)
   Genes: WP_005788679.1 or HMPREF1080_RS01085 or WP_005794875.1 or HMPREF1080_RS12465
   MetaNetX MNXR37

5. Adenylate Kinase (ADK1), EC 2.7.4.3
   AMP + ATP <=> 2 ADP  (cytosol)
   Genes: 997881.3.1086_17.peg
   Rhea 12976; KEGG R00127; MetaNetX MNXR95450

6. adenylate kinase (Inorganic triphosphate) (ADK2), EC 2.7.4.3
   AMP + triphosphate(5-) <=> ADP + Diphosphate  (cytosol)
   Genes: WP_005785533.1 or HMPREF1080_RS16195
   MetaNetX MNXR480

7. Adentylate Kinase (GTP) (ADK3), EC 2.7.4.10, 2.7.4.4
   AMP + GTP <=> ADP + GDP  (cytosol)
   Genes: 997881.3.1086_17.peg
   MetaNetX MNXR95452

8. ADPribose Diphosphatase (ADPRDP), EC 3.6.1.13
   ADPribose + H2O => AMP + 2 H+ + alpha-D-Ribose 5-phosphate  (cytosol)
   Genes: HMPREF1080_RS04555
   MetaNetX MNXR95480

9. Adenylosuccinate Synthase (ADSS), EC 6.3.4.4
   L-aspartate + GTP + IMP => N6-(1,2-Dicarboxyethyl)-AMP + GDP + 2 H+ + phosphate  (cytosol)
   Genes: 997881.3.2327.peg
   Rhea 15756; KEGG R01135; MetaNetX MNXR95495

10. AMP nucleosidase (AMPN), EC 3.2.2.4
   AMP + H2O => Adenine + alpha-D-Ribose 5-phosphate  (cytosol)
   Genes: HMPREF1080_RS06385 or WP_005787839.1
   MetaNetX MNXR68363

11. Purine-Nucleoside Phosphorylase (Adenosine) (PUNP1), EC 2.4.2.1
   Adenosine + phosphate <=> Adenine + alpha-D-Ribose 1-phosphate  (cytosol)
   Genes: (HMPREF1080_RS15905 or HMPREF1080_RS08795) or WP_005789915.1
   Rhea 27645; KEGG R01561; MetaNetX MNXR103343

12. Purine-Nucleoside Phosphorylase (Xanthosine) (PUNP7), EC 2.4.2.-, 2.4.2.1
   phosphate + xanthosine <=> alpha-D-Ribose 1-phosphate + Xanthine  (cytosol)
   Genes: (HMPREF1080_RS08795 or HMPREF1080_RS15905) or WP_005789915.1
   Rhea 27641; KEGG R02297; MetaNetX MNXR103349

13. 3, 5-Bisphosphate Nucleotidase (BPNT), EC 3.1.3.7, 3.1.3.97
   H2O + adenosine 3,5-bismonophosphate(4-) => AMP + phosphate  (cytosol)
   Genes: HMPREF1080_RS13580
   Rhea 10043; KEGG R00188; MetaNetX MNXR96321

14. ATPcytidine 5-Phosphotransferase (CYTDK1), EC 2.7.1.213, 2.7.1.48
   ATP + Cytidine => ADP + CMP + H+  (cytosol)
   Genes: (WP_005802905.1 or HMPREF1080_RS09505 or HMPREF1080_RS04270 or WP_005791317.1) or HMPREF1080_RS20005
   Rhea 24677; KEGG R00513; MetaNetX MNXR97041

15. cytidine kinase (GTP) (CYTDK2), EC 2.7.1.213, 2.7.1.48
   Cytidine + GTP => CMP + GDP + H+  (cytosol)
   Genes: (HMPREF1080_RS04270 or HMPREF1080_RS09505 or WP_005791317.1 or WP_005802905.1) or HMPREF1080_RS20005
   Rhea 28165; KEGG R00517; MetaNetX MNXR97042

16. Cytidylate Kinase (CMP) (CYTK1), EC 2.7.4.14, 2.7.4.25
   ATP + CMP <=> ADP + CDP  (cytosol)
   Genes: HMPREF1080_RS02810 or WP_008769932.1 or HMPREF1080_RS07115 or WP_005790886.1
   Rhea 11603; KEGG R00512; MetaNetX MNXR97047

17. adenylate kinase (CTP) (ADK5)
   AMP + CTP <=> ADP + CDP  (cytosol)
   Genes: 997881.3.1086_17.peg

18. Nucleoside-Diphosphate Kinase (ATP:CDP) (NDPK3), EC 2.7.4.6
   ATP + CDP <=> ADP + CTP  (cytosol)
   Genes: HMPREF1080_RS03490 or WP_008770040.1
   Rhea 25240; KEGG R00570; MetaNetX MNXR101936

19. ribonucleoside-triphosphate reductase (CTP) (RNTR3), EC 1.17.4.2
   CTP + Reduced thioredoxin => dCTP + H2O + Oxidized thioredoxin  (cytosol)
   Genes: HMPREF1080_RS07380
   KEGG R02022; MetaNetX MNXR104076

20. adenylate kinase (dCTP) (ADK8)
   AMP + dCTP <=> ADP + dCDP  (cytosol)
   Genes: 997881.3.1086_17.peg

21. Cytidylate Kinase (dCMP) (CYTK2), EC 2.7.4.13, 2.7.4.14, 2.7.4.25
   ATP + dCMP <=> ADP + dCDP  (cytosol)
   Genes: HMPREF1080_RS02810 or WP_008769932.1 or WP_005790886.1 or HMPREF1080_RS07115
   Rhea 25097; KEGG R01665; MetaNetX MNXR97053

22. Nucleoside-Diphosphate Kinase (ATP:dCDP) (NDPK7), EC 2.7.4.6
   ATP + dCDP <=> ADP + dCTP  (cytosol)
   Genes: HMPREF1080_RS03490 or WP_008770040.1
   Rhea 27681; KEGG R02326; MetaNetX MNXR101939

23. Ribonucleoside-Diphosphate Reductase (CDP) (RNDR3), EC 1.17.4.1
   CDP + Reduced thioredoxin => dCDP + H2O + Oxidized thioredoxin  (cytosol)
   Genes: HMPREF1080_RS02310 or HMPREF1080_RS02305
   KEGG R02024; MetaNetX MNXR104064

24. Deoxyguanylate Kinase (dGMP:ATP) (DGK1), EC 2.7.4.12, 2.7.4.13, 2.7.4.8
   ATP + dGMP <=> ADP + dGDP  (cytosol)
   Genes: (HMPREF1080_RS07300 or WP_005790592.1) or WP_005789917.1 or (WP_005790592.1 or HMPREF1080_RS07300)
   Rhea 12700; KEGG R02090; MetaNetX MNXR97320

25. adenylate kinase (dGTP) (ADK9)
   AMP + dGTP <=> ADP + dGDP  (cytosol)
   Genes: 997881.3.1086_17.peg

26. Nucleoside-Diphosphate Kinase (ATP:dGDP) (NDPK5), EC 2.7.4.6
   ATP + dGDP <=> ADP + dGTP  (cytosol)
   Genes: HMPREF1080_RS03490 or WP_008770040.1
   Rhea 27693; KEGG R01857; MetaNetX MNXR96118

27. Deoxyuridine Kinase (ATP:Deoxyuridine) (DURIK1), EC 2.7.1.145, 2.7.1.21
   ATP + Deoxyuridine => ADP + dUMP + H+  (cytosol)
   Genes: (WP_005784663.1 or HMPREF1080_RS18325) or WP_005795065.1
   Rhea 28209; KEGG R02099; MetaNetX MNXR97817

28. Thymidylate Synthase (TMDS), EC 2.1.1.45
   dUMP + 5,10-Methylenetetrahydrofolate => 7,8-Dihydrofolate + dTMP  (cytosol)
   Genes: 997881.3.3108_20.peg
   KEGG R02101; MetaNetX MNXR104889

29. DTMP Kinase (DTMPK), EC 2.7.4.12, 2.7.4.13, 2.7.4.9
   ATP + dTMP => ADP + dTDP  (cytosol)
   Genes: WP_005789917.1
   Rhea 13520; KEGG R02094; MetaNetX MNXR97804

30. adenylate kinase (dTTP) (ADK10)
   AMP + dTTP <=> ADP + dTDP  (cytosol)
   Genes: 997881.3.1086_17.peg

31. Nucleoside-Diphosphate Kinase (ATP:dTDP) (NDPK4), EC 2.7.4.6
   ATP + dTDP <=> ADP + dTTP  (cytosol)
   Genes: HMPREF1080_RS03490 or WP_008770040.1
   Rhea 27685; KEGG R02093; MetaNetX MNXR101937

32. ATP:dUMP Phosphotransferase (URIDK3), EC 3.2.1.18
   ATP + dUMP <=> ADP + dUDP  (cytosol)
   Genes: WP_005790592.1 or HMPREF1080_RS07300
   MetaNetX MNXR70065

33. adenylate kinase (dUTP) (ADK11)
   AMP + dUTP <=> ADP + dUDP  (cytosol)
   Genes: 997881.3.1086_17.peg

34. Nucleoside-Diphosphate Kinase (ATP:dUDP) (NDPK6), EC 2.7.4.6
   ATP + dUDP <=> ADP + dUTP  (cytosol)
   Genes: HMPREF1080_RS03490 or WP_008770040.1
   Rhea 28585; KEGG R02331; MetaNetX MNXR101938

35. Deoxyuridine Phosphorylase (DURIPP), EC 2.4.2.1, 2.4.2.2, 2.4.2.3, 2.4.2.4
   Deoxyuridine + phosphate <=> 2-Deoxy-D-ribose 1-phosphate + uracil  (cytosol)
   Genes: (HMPREF1080_RS08795 or HMPREF1080_RS15905) or WP_005789915.1
   Rhea 22827; KEGG R02484; MetaNetX MNXR97818

36. GTP:GTP guanylyltransferase (GTPGT)
   2 GTP + H+ <=> Bis(5-guanosyl) tetraphosphate/GppppG + Diphosphate  (cytosol)
   Genes: WP_005801217.1

37. IMP Dehydrogenase (IMPD), EC 1.1.1.205
   H2O + IMP + NAD+ => H+ + NADH + Xanthosine 5-phosphate  (cytosol)
   Genes: 997881.3.933_19.peg
   Rhea 11711; KEGG R01130; MetaNetX MNXR100830

38. GMP Synthase (GMPS2), EC 6.3.5.2
   ATP + L-glutamine + H2O + Xanthosine 5-phosphate => AMP + L-glutamate + GMP + 2 H+ + Diphosphate  (cytosol)
   Genes: 997881.3.2901_17.peg or 997881.3.4598_17.peg
   Rhea 11683; KEGG R01231; MetaNetX MNXR100384

39. Guanylate Kinase (GMP:ATP) (GK1), EC 2.7.4.8
   ATP + GMP <=> ADP + GDP  (cytosol)
   Genes: (HMPREF1080_RS07300 or WP_005790592.1) or (HMPREF1080_RS07300 or WP_005790592.1)
   Rhea 20783; KEGG R00332; MetaNetX MNXR100144

40. guanylate kinase (GMPdATP) (GK2), EC 2.7.4.8
   dATP + GMP <=> dADP + GDP  (cytosol)
   Genes: HMPREF1080_RS07300 or WP_005790592.1
   MetaNetX MNXR69139

41. adenylate kinase (dATP) (ADK7)
   AMP + dATP <=> ADP + dADP  (cytosol)
   Genes: 997881.3.1086_17.peg

42. Nucleoside-Diphosphate Kinase (ATP:dADP) (NDPK8), EC 2.7.4.6
   ATP + dADP <=> ADP + dATP  (cytosol)
   Genes: HMPREF1080_RS03490 or WP_008770040.1
   Rhea 27677; KEGG R01137; MetaNetX MNXR101940

43. ATP:AMP Phosphotransferase Ec:2.7.4.11 (r0345)
   ATP + dAMP(2-) <=> ADP + dADP  (cytosol)
   Genes: WP_005785533.1 or HMPREF1080_RS16195
   MetaNetX MNXR68634

44. 5-Nucleotidase (GMP) (NTD9), EC 3.1.3.5
   GMP + H2O => Guanosine + phosphate  (cytosol)
   Genes: HMPREF1080_RS18740 or HMPREF1080_RS01085 or WP_005801567.1 or HMPREF1080_RS18735 or HMPREF1080_RS12465
   Rhea 27717; KEGG R01227; MetaNetX MNXR100381

45. Guanosine Aminohydrolase (r1384), EC 3.5.4.15
   Guanosine + H2O + H+ <=> Ammonium + xanthosine  (cytosol)
   Genes: HMPREF1080_RS08845
   KEGG R02145; MetaNetX MNXR105466

46. 5-Nucleotidase (XMP) (NTD10), EC 3.1.3.5
   H2O + Xanthosine 5-phosphate => phosphate + xanthosine  (cytosol)
   Genes: HMPREF1080_RS18740 or HMPREF1080_RS01085 or WP_005801567.1 or HMPREF1080_RS18735 or HMPREF1080_RS12465
   Rhea 28533; KEGG R02719; MetaNetX MNXR102029

47. Nucleoside-Diphosphate Kinase (ATP:GDP) (NDPK1), EC 2.7.4.6
   ATP + GDP <=> ADP + GTP  (cytosol)
   Genes: HMPREF1080_RS03490 or WP_008770040.1
   Rhea 27689; KEGG R00330; MetaNetX MNXR96119

48. Nucleoside-Diphosphate Kinase (ATP:DIDP) (NDPK10), EC 2.7.4.6
   ATP + dIDP <=> ADP + dITP(4-)  (cytosol)
   Genes: WP_008770040.1
   Rhea 30942; KEGG R03530; MetaNetX MNXR101934

49. Nucleoside-Diphosphate Kinase (ATP:UDP) (NDPK2), EC 2.7.4.6
   ATP + UDP <=> ADP + UTP  (cytosol)
   Genes: 997881.3.3905_16.peg
   Rhea 25101; KEGG R00156; MetaNetX MNXR101935

50. CTP Synthase (NH3) (CTPS1), EC 6.3.4.2
   ATP + Ammonium + UTP => ADP + CTP + 2 H+ + phosphate  (cytosol)
   Genes: (HMPREF1080_RS01880 or WP_004291426.1 or WP_005802308.1) or (WP_005801591.1 or HMPREF1080_RS18885)
   Rhea 16600; KEGG R00571; MetaNetX MNXR96944

51. UTPcytidine 5-phosphotransferase (CYTDK4), EC 2.7.1.48
   Cytidine + UTP => CMP + H+ + UDP  (cytosol)
   Genes: (WP_005802905.1 or HMPREF1080_RS09505 or HMPREF1080_RS04270 or WP_005791317.1) or HMPREF1080_RS20005
   MetaNetX MNXR73672

52. ribonucleoside-triphosphate reductase (UTP) (RNTR4), EC 1.17.4.2
   Reduced thioredoxin + UTP => dUTP + H2O + Oxidized thioredoxin  (cytosol)
   Genes: HMPREF1080_RS07380
   KEGG R02023; MetaNetX MNXR104079

53. Uridine triphosphate:AMP phosphotransferase (UTPATPT), EC 2.7.4.10
   AMP + UTP <=> ADP + UDP  (cytosol)
   Genes: 997881.3.1086_17.peg
   MetaNetX MNXR73615

54. ATP:nucleoside-phosphate phosphotransferase (NPPH)
   ATP + Nucleoside phosphate <=> ADP + Nucleoside diphosphate  (cytosol)
   Genes: HMPREF1080_RS07300 or WP_005790592.1

55. 5-Nucleotidase (dAMP) (NTD6), EC 3.1.3.5, 3.1.3.89
   dAMP(2-) + H2O => 2-deoxyadenosine + phosphate  (cytosol)
   Genes: HMPREF1080_RS18735 or HMPREF1080_RS12465 or HMPREF1080_RS01085 or HMPREF1080_RS18740 or WP_005801567.1
   Rhea 29374; KEGG R02088; MetaNetX MNXR102036

56. 5-Nucleotidase (AMP) (NTD7), EC 3.1.3.5
   AMP + H2O => Adenosine + phosphate  (cytosol)
   Genes: HMPREF1080_RS18735 or HMPREF1080_RS12465 or WP_005801567.1 or HMPREF1080_RS18740 or HMPREF1080_RS01085
   Rhea 29378; KEGG R00183; MetaNetX MNXR102037

57. Adenosine Kinase (ADNK1), EC 2.7.1.20, 2.7.1.74
   Adenosine + ATP => ADP + AMP + H+  (cytosol)
   Genes: WP_005801063.1 or HMPREF1080_RS15770
   Rhea 20827; KEGG R00185; MetaNetX MNXR95456

58. 5-Nucleotidase (dGMP) (NTD8), EC 3.1.3.5, 3.1.3.89
   dGMP + H2O => Deoxyguanosine + phosphate  (cytosol)
   Genes: HMPREF1080_RS01085 or HMPREF1080_RS18740 or WP_005801567.1 or HMPREF1080_RS12465 or HMPREF1080_RS18735
   Rhea 29382; KEGG R01968; MetaNetX MNXR102038

59. guanosine-3,5-bis(diphosphate) 3-diphosphatase (PPGPPDP), EC 3.1.7.2
   H2O + Guanosine 3,5-bis(diphosphate) => GDP + Diphosphate  (cytosol)
   Genes: HMPREF1080_RS17840
   MetaNetX MNXR69771

60. Ribonucleoside-Diphosphate Reductase (ADP) (RNDR1), EC 1.17.4.1
   ADP + Reduced thioredoxin => dADP + H2O + Oxidized thioredoxin  (cytosol)
   Genes: HMPREF1080_RS02310 or HMPREF1080_RS02305
   KEGG R02017; MetaNetX MNXR104060

61. Ribonucleoside-Diphosphate Reductase (GDP) (RNDR2), EC 1.17.4.1
   GDP + Reduced thioredoxin => dGDP + H2O + Oxidized thioredoxin  (cytosol)
   Genes: HMPREF1080_RS02310 or HMPREF1080_RS02305
   KEGG R02019; MetaNetX MNXR104062

62. Ribonucleoside-Diphosphate Reductase (UDP) (RNDR4), EC 1.17.4.1
   Reduced thioredoxin + UDP => dUDP + H2O + Oxidized thioredoxin  (cytosol)
   Genes: HMPREF1080_RS02310 or HMPREF1080_RS02305
   KEGG R02018; MetaNetX MNXR104066

63. ribonucleoside-triphosphate reductase (ATP) (RNTR1), EC 1.17.4.2
   ATP + Reduced thioredoxin => dATP + H2O + Oxidized thioredoxin  (cytosol)
   Genes: HMPREF1080_RS07380
   KEGG R02014; MetaNetX MNXR104070

64. ribonucleoside-triphosphate reductase (GTP) (RNTR2), EC 1.17.4.2
   GTP + Reduced thioredoxin => dGTP + H2O + Oxidized thioredoxin  (cytosol)
   Genes: HMPREF1080_RS07380
   KEGG R02020; MetaNetX MNXR104073

65. Sulfate Adenylyltransferase (SADT), EC 2.7.7.4
   ATP + H+ + sulfate => 5-adenylyl sulfate(2-) + Diphosphate  (cytosol)
   Genes: 997881.3.1658_10.peg or 997881.3.1659_9.peg
   KEGG R00529; MetaNetX MNXR104240

66. Adenylyl-Sulfate Kinase (ADSK), EC 2.7.1.25
   5-adenylyl sulfate(2-) + ATP => ADP + H+ + Phosphoadenosine phosphosulfate  (cytosol)
   Genes: 997881.3.1657.peg
   Rhea 24155; KEGG R00509; MetaNetX MNXR95159

67. Thymidine Kinase (ATP:Thymidine) (TMDK1), EC 2.7.1.145, 2.7.1.21
   ATP + Thymidine => ADP + dTMP + H+  (cytosol)
   Genes: (HMPREF1080_RS18325 or WP_005784663.1) or WP_005795065.1
   KEGG R01567; MetaNetX MNXR104885

68. UMP Kinase (UMPK), EC 2.7.4.14, 2.7.4.22, 2.7.4.4
   ATP + UMP <=> ADP + UDP  (cytosol)
   Genes: (WP_005785533.1 or HMPREF1080_RS16195) or (HMPREF1080_RS07300 or WP_005790592.1)
   KEGG R00158; MetaNetX MNXR105118

69. ITPcytidine 5-phosphotransferase (CYTDK3), EC 2.7.4.14
   Cytidine + ITP(3-) => CMP + H+ + IDP(3-)  (cytosol)
   Genes: (WP_005790886.1 or HMPREF1080_RS07115 or HMPREF1080_RS02810 or WP_008769932.1) or HMPREF1080_RS20005
   MetaNetX MNXR73711

70. Nucleoside-Diphosphate Kinase (ATP:IDP) (NDPK9), EC 2.7.4.6
   ATP + IDP(3-) <=> ADP + ITP(3-)  (cytosol)
   Genes: HMPREF1080_RS03490 or WP_008770040.1
   Rhea 30350; KEGG R00722; MetaNetX MNXR101941

Genes: HMPREF1080_RS12465, WP_005788679.1, HMPREF1080_RS01085, WP_005794875.1, 997881.3.1086_17.peg, WP_005785533.1, HMPREF1080_RS16195, WP_005801063.1, HMPREF1080_RS15770, HMPREF1080_RS04555, 997881.3.1657.peg, 997881.3.2327.peg, HMPREF1080_RS06385, WP_005787839.1, HMPREF1080_RS13580, HMPREF1080_RS01880, WP_004291426.1, WP_005802308.1, WP_005801591.1, HMPREF1080_RS18885, WP_005802905.1, HMPREF1080_RS09505, HMPREF1080_RS04270, WP_005791317.1, HMPREF1080_RS20005, WP_005790886.1, HMPREF1080_RS07115, HMPREF1080_RS02810, WP_008769932.1, HMPREF1080_RS07300, WP_005790592.1, WP_005789917.1, WP_005784663.1, HMPREF1080_RS18325, WP_005795065.1, HMPREF1080_RS08795, HMPREF1080_RS15905, WP_005789915.1, 997881.3.2901_17.peg, 997881.3.4598_17.peg, WP_005801217.1, 997881.3.933_19.peg, HMPREF1080_RS03490, WP_008770040.1, 997881.3.3905_16.peg, HMPREF1080_RS18740, WP_005801567.1, HMPREF1080_RS18735, HMPREF1080_RS17840, HMPREF1080_RS02310, HMPREF1080_RS02305, HMPREF1080_RS07380, 997881.3.1658_10.peg, 997881.3.1659_9.peg, 997881.3.3108_20.peg, HMPREF1080_RS08845